Folate biosynthesis - Bdellovibrio bacteriovorus 109J
KEGG pathway bbac00790
Organism: Bdellovibrio bacteriovorus 109J (Prokaryotes > Bacteria > Bdellovibrionota > Bdellovibrio)
The steps and any description are KEGG's general ones. This genome's genes are matched to them by orthology.
Class: Metabolism > Metabolism of cofactors and vitamins

PreQ1 biosynthesis, GTP => 7-Aminomethyl-7-deazaguanine (module M00988, complete in this genome)
1) GTP => Formamidopyrimidine nucleoside triphosphate. GTP + H2O <=> Formamidopyrimidine nucleoside triphosphate (R00428, EC 3.5.4.16). Catalysed by GTP cyclohydrolase IA: EP01_08760; GTP cyclohydrolase IB: EP01_08435.
2) Formamidopyrimidine nucleoside triphosphate => 2,5-Diaminopyrimidine nucleoside triphosphate. Formamidopyrimidine nucleoside triphosphate + H2O <=> 2,5-Diaminopyrimidine nucleoside triphosphate + Formate (R05046, EC 3.5.4.16). Catalysed by GTP cyclohydrolase IA: EP01_08760; GTP cyclohydrolase IB: EP01_08435.
3) 2,5-Diaminopyrimidine nucleoside triphosphate <=> 2,5-Diamino-6-(5'-triphosphoryl-3',4'-trihydroxy-2'-oxopentyl)-amino-4-oxopyrimidine (R05048, EC 3.5.4.16). Catalysed by GTP cyclohydrolase IA: EP01_08760; GTP cyclohydrolase IB: EP01_08435.
4) 2,5-Diamino-6-(5'-triphosphoryl-3',4'-trihydroxy-2'-oxopentyl)-amino-4-oxopyrimidine => 7,8-Dihydroneopterin 3'-triphosphate. 7,8-Dihydroneopterin 3'-triphosphate + H2O <=> 2,5-Diamino-6-(5'-triphosphoryl-3',4'-trihydroxy-2'-oxopentyl)-amino-4-oxopyrimidine (R04639, EC 3.5.4.16). Catalysed by GTP cyclohydrolase IA: EP01_08760; GTP cyclohydrolase IB: EP01_08435.
5) 7,8-Dihydroneopterin 3'-triphosphate => 6-Carboxy-5,6,7,8-tetrahydropterin. 7,8-Dihydroneopterin 3'-triphosphate + H2O <=> 6-Carboxy-5,6,7,8-tetrahydropterin + Acetaldehyde + Triphosphate (R09959, EC 4.1.2.50). Catalysed by 6-pyruvoyltetrahydropterin/6-carboxytetrahydropterin synthase: EP01_05385, EP01_05390, EP01_05885.
6) 6-Carboxy-5,6,7,8-tetrahydropterin => 7-Carboxy-7-carbaguanine. 6-Carboxy-5,6,7,8-tetrahydropterin <=> 7-Carboxy-7-carbaguanine + Ammonia (R10002, EC 4.3.99.3). Catalysed by 7-carboxy-7-deazaguanine synthase: EP01_12225.
7) 7-Carboxy-7-carbaguanine => 7-Cyano-7-carbaguanine. 2 ATP + Ammonia + 7-Carboxy-7-carbaguanine <=> 2 AMP + 2 Diphosphate + 7-Cyano-7-carbaguanine (R09978, EC 6.3.4.20). Catalysed by 7-cyano-7-deazaguanine synthase: EP01_07415.
8) 7-Cyano-7-carbaguanine => 7-Aminomethyl-7-carbaguanine. 7-Aminomethyl-7-carbaguanine + 2 NADP+ <=> 7-Cyano-7-carbaguanine + 2 NADPH + 2 H+ (R07605, EC 1.7.1.13). Catalysed by 7-cyano-7-deazaguanine reductase: EP01_12455.

Tetrahydrofolate biosynthesis, GTP => THF (module M00126, partly present)
1) GTP => Formamidopyrimidine nucleoside triphosphate. Reaction R00428 (EP01_08760, EP01_08435), as in step 1 of module M00988.
2) Formamidopyrimidine nucleoside triphosphate => 2,5-Diaminopyrimidine nucleoside triphosphate. Reaction R05046 (EP01_08760, EP01_08435), as in step 2 of module M00988.
3) 2,5-Diaminopyrimidine nucleoside triphosphate => 2,5-Diamino-6-(5'-triphosphoryl-3',4'-trihydroxy-2'-oxopentyl)-amino-4-oxopyrimidine. Reaction R05048 (EP01_08760, EP01_08435), as in step 3 of module M00988.
4) 2,5-Diamino-6-(5'-triphosphoryl-3',4'-trihydroxy-2'-oxopentyl)-amino-4-oxopyrimidine => 7,8-Dihydroneopterin 3'-triphosphate. Reaction R04639 (EP01_08760, EP01_08435), as in step 4 of module M00988.
5) 7,8-Dihydroneopterin 3'-triphosphate => Dihydroneopterin phosphate. Reaction R04638. No gene is listed for this step.
6) Dihydroneopterin phosphate => 7,8-Dihydroneopterin. Reaction R04621. No gene is listed for this step.
- Alternative to steps 5-6: 7,8-Dihydroneopterin 3'-triphosphate => 7,8-Dihydroneopterin. 7,8-Dihydroneopterin 3'-triphosphate + 3 H2O <=> 7,8-Dihydroneopterin + 3 Orthophosphate (R04620, EC 3.1.3.1). Catalysed by alkaline phosphatase D: EP01_08715, EP01_02880, EP01_08170.
7) 7,8-Dihydroneopterin => 6-(Hydroxymethyl)-7,8-dihydropterin. Reaction R03504. No gene is listed for this step.
8) 6-(Hydroxymethyl)-7,8-dihydropterin => 6-Hydroxymethyl-7,8-dihydropterin diphosphate. Reaction R03503. No gene is listed for this step.
9) From the product of step 7: 6-(Hydroxymethyl)-7,8-dihydropterin => Dihydropteroate. Reaction R03066. No gene is listed for this step.
10) From the product of step 8: 6-Hydroxymethyl-7,8-dihydropterin diphosphate => Dihydropteroate. Reaction R03067. No gene is listed for this step.
11) Dihydropteroate => Dihydrofolate. Reaction R02237. No gene is listed for this step.
12) Dihydrofolate <=> Tetrahydrofolate. Tetrahydrofolate + NAD+ <=> Dihydrofolate + NADH + H+ (R00936, EC 1.5.1.3). Catalysed by dihydrofolate reductase: EP01_01425. Alternatively: Tetrahydrofolate + NADP+ <=> Dihydrofolate + NADPH + H+ (R00939, EC 1.5.1.3). Catalysed by dihydrofolate reductase: EP01_01425.

Further reactions
- GTP => 2,5-Diamino-6-(5-phospho-D-ribosylamino)pyrimidin-4(3H)-one. GTP + 4 H2O <=> Formate + 2,5-Diamino-6-(5-phospho-D-ribosylamino)pyrimidin-4(3H)-one + 2 Orthophosphate (R00425, EC 3.5.4.25). Catalysed by 3,4-dihydroxy 2-butanone 4-phosphate synthase / GTP cyclohydrolase II: EP01_00525.
- 7,8-Dihydroneopterin 3'-triphosphate => 6-Pyruvoyltetrahydropterin. 7,8-Dihydroneopterin 3'-triphosphate <=> 6-Pyruvoyltetrahydropterin + Triphosphate (R04286, EC 4.2.3.12). Catalysed by 6-pyruvoyltetrahydropterin/6-carboxytetrahydropterin synthase: EP01_05385, EP01_05390, EP01_05885.
- Dihydrofolate <=> Folate. Dihydrofolate + NAD+ <=> Folate + NADH + H+ (R02235, EC 1.5.1.3). Catalysed by dihydrofolate reductase: EP01_01425.
- Folate => Tetrahydrofolate. Tetrahydrofolate + 2 NAD+ <=> Folate + 2 NADH + 2 H+ (R00937, EC 1.5.1.3). Catalysed by dihydrofolate reductase: EP01_01425.
- Folate => Tetrahydrofolate. Tetrahydrofolate + 2 NADP+ <=> Folate + 2 NADPH + 2 H+ (R00940, EC 1.5.1.3). Catalysed by dihydrofolate reductase: EP01_01425.
- Dihydrofolate <=> Folate. Dihydrofolate + NADP+ <=> Folate + NADPH + H+ (R02236, EC 1.5.1.3). Catalysed by dihydrofolate reductase: EP01_01425.
- Tetrahydrobiopterin => 4a-Hydroxytetrahydrobiopterin. L-Phenylalanine + Tetrahydrobiopterin + Oxygen <=> L-Tyrosine + 4a-Hydroxytetrahydrobiopterin (R07211, EC 1.14.16.1). Catalysed by phenylalanine-4-hydroxylase: EP01_02870.
- 4a-Hydroxytetrahydrobiopterin => Dihydrobiopterin. 4a-Hydroxytetrahydrobiopterin <=> Dihydrobiopterin + H2O (R04734, EC 4.2.1.96). Catalysed by 4a-hydroxytetrahydrobiopterin dehydratase: EP01_14580.
- 7,8-Dihydrobiopterin => Tetrahydrobiopterin. Tetrahydrobiopterin + NADP+ <=> 7,8-Dihydrobiopterin + NADPH + H+ (R11765, EC 1.5.1.3). Catalysed by dihydrofolate reductase: EP01_01425.
- 4-Amino-4-deoxychorismate => 4-Aminobenzoate. 4-Amino-4-deoxychorismate <=> 4-Aminobenzoate + Pyruvate (R05553, EC 4.1.3.38). Catalysed by 4-amino-4-deoxychorismate lyase: EP01_04785.

Modules complete in this genome
- PreQ1 biosynthesis, GTP => 7-Aminomethyl-7-deazaguanine (M00988)
